One subsystem of AGORA 1.03 Hafnia alvei ATCC 51873, a genome-scale metabolic model of Hafnia alvei ATCC 51873: 25 reactions and 19 genes.

1. Carbamoyl-Phosphate Synthase (Glutamine-Hydrolysing), EC 6.3.5.5
   2 ATP + L-glutamine + H2O + Bicarbonate -> 2 ADP + Carbamoyl phosphate + L-glutamate(1-) + 2 H+ + phosphate  (cytosol)
   Genes: 1002364.3.peg.111 or 1002364.3.peg.112

2. aspartate carbamoyltransferase, EC 2.1.3.2
   L-aspartate(1-) + Carbamoyl phosphate -> N-Carbamoyl-L-aspartate + H+ + phosphate  (cytosol)
   Genes: 1002364.3.peg.4349

3. Dihydroorotase, EC 3.5.2.3
   (S)-dihydroorotate + H2O <-> N-Carbamoyl-L-aspartate + H+  (cytosol)
   Genes: 1002364.3.peg.2313

4. CTP Synthase (Glutamine), EC 6.3.4.2
   ATP + L-glutamine + H2O + UTP -> ADP + CTP + L-glutamate(1-) + 2 H+ + phosphate  (cytosol)
   Genes: 1002364.3.peg.1962

5. dihydoorotic acid dehydrogenase (quinone8)
   (S)-dihydroorotate + Ubiquinone-8 -> Orotate + Ubiquinol-8  (cytosol)
   Genes: g.23113.CDS.3873

6. Orotidine-5-phosphate pyrophosphate phosphoribosyltransferase
   Orotate + 5-Phospho-alpha-D-ribose 1-diphosphate -> Orotidine 5-phosphate + Diphosphate  (cytosol)
   Genes: 1002364.3.peg.2878

7. Orotidine-5-Phosphate Decarboxylase, EC 4.1.1.23
   H+ + Orotidine 5-phosphate -> CO2 + UMP  (cytosol)
   Genes: 1002364.3.peg.2336

8. dihydroorotic acid (menaquinone-8)
   (S)-dihydroorotate + Menaquinone 8 -> Menaquinol 8 + Orotate  (cytosol)
   Genes: g.23113.CDS.3873

9. Fumarate dependent DHORD, EC 1.3.98.1
   (S)-dihydroorotate + Fumarate -> Orotate + Succinate  (cytosol)
   Genes: 1002364.3.peg.3623

10. thymidine kinase GTPThymidine
   GTP + Thymidine -> dTMP + GDP + H+  (cytosol)

11. Uridine Kinase (ATP:Uridine), EC 2.7.1.213, 2.7.1.48
   ATP + Uridine -> ADP + H+ + UMP  (cytosol)
   Genes: ((g.23113.CDS.396)) or ((g.23113.CDS.2971))

12. cytidine kinase (dCTP:Cytidine)
   Cytidine + dCTP -> CMP + dCDP + H+  (cytosol)
   Genes: g.23113.CDS.2971

13. cytidine kinase (dUTP:Cytidine)
   Cytidine + dUTP -> CMP + dUDP + H+  (cytosol)
   Genes: g.23113.CDS.2971

14. cytidine kinase (dATP:Cytidine)
   Cytidine + dATP -> CMP + dADP + H+  (cytosol)
   Genes: g.23113.CDS.2971

15. cytidine kinase (dGTP:Cytidine)
   Cytidine + dGTP -> CMP + dGDP + H+  (cytosol)
   Genes: g.23113.CDS.2971

16. cytidine kinase (dTTP:Cytidine)
   Cytidine + dTTP -> CMP + dTDP + H+  (cytosol)
   Genes: g.23113.CDS.2971

17. uridine kinase (GTP:Uridine), EC 2.7.1.48
   GTP + Uridine -> GDP + H+ + UMP  (cytosol)
   Genes: ((g.23113.CDS.396)) or ((g.23113.CDS.2971))

18. Urik3, EC 2.7.1.48
   ITP(3-) + Uridine -> H+ + IDP(3-) + UMP  (cytosol)
   Genes: ((g.23113.CDS.396)) or ((g.23113.CDS.2971))

19. uridine kinase (UTP:Uridine)
   Uridine + UTP -> H+ + UDP + UMP  (cytosol)
   Genes: g.23113.CDS.2971

20. uridine kinase (dCTP:Uridine)
   dCTP + Uridine -> dCDP + H+ + UMP  (cytosol)
   Genes: g.23113.CDS.2971

21. uridine kinase (dUTP:Uridine)
   dUTP + Uridine -> dUDP + H+ + UMP  (cytosol)
   Genes: g.23113.CDS.2971

22. uridine kinase (dATP:Uridine)
   dATP + Uridine -> dADP + H+ + UMP  (cytosol)
   Genes: g.23113.CDS.2971

23. uridine kinase (dGTP:Uridine)
   dGTP + Uridine -> dGDP + H+ + UMP  (cytosol)
   Genes: g.23113.CDS.2971

24. uridine kinase (dTTP:Uridine)
   dTTP + Uridine -> dTDP + H+ + UMP  (cytosol)
   Genes: g.23113.CDS.2971

25. yUMP synthetase
   alpha-D-Ribose 5-phosphate + uracil <-> H2O + Pseudouridine 5-phosphate  (cytosol)
   Genes: ((g.23113.CDS.2103) and (g.23113.CDS.2342)) or ((g.23113.CDS.3585) and (g.23113.CDS.926) and (g.23113.CDS.39) and (g.23113.CDS.2884) and (g.23113.CDS.90) and (g.23113.CDS.754))

Subsystem: Pyrimidine synthesis